Path2Models BMID000000142289: Alanine, aspartate and glutamate metabolism
Organism: Mycoplasma leachii (strain 99/014/6)
9 reactions and 5 genes.
The model assigns no subsystems; reactions are grouped by the KEGG pathway of their KEGG reaction, so a group may be only a fragment of its pathway. Arrows are two-way because the pipeline did not curate directions.

- L-glutamine zwitterion + beta-D-fructofuranose 6-phosphate(2-) <=> 2-ammonio-2-deoxy-D-glucopyranose 6-phosphate(1-) + L-glutamate in the intracellular. L-glutamine:D-fructose-6-phosphate isomerase (deaminating) (EC 2.6.1.16), encoded by MLEA_003810 or MLEA_007390.
- H2O + ATP + L-glutamine zwitterion + L-aspartate(1-) <=> H(+) + diphosphate(3-) + AMP + L-asparagine zwitterion + L-glutamate in the intracellular. L-aspartate:L-glutamine amido-ligase (AMP-forming) (EC 6.3.5.4), encoded by MLEA_008200.
- H(+) + diphosphate(3-) + AMP + L-asparagine zwitterion <=> NH4(+) + ATP + L-aspartate(1-) in the intracellular. L-aspartate:ammonia ligase (AMP-forming) (EC 6.3.1.1, 6.3.5.4), encoded by MLEA_008200.
- NH4(+) + L-aspartate(1-) <=> L-asparagine zwitterion + H2O in the intracellular. L-Asparagine amidohydrolase (EC 3.5.1.1, 3.5.1.38, 3.5.5.4), encoded by MLEA_008200.
- pyruvate + L-aspartate(1-) <=> L-alanine zwitterion + oxaloacetate in the intracellular. L-alanine:oxaloacetate aminotransferase (EC 2.6.1.12), encoded by MLEA_008440.
- H2O + L-alanine zwitterion + NAD(+) <=> H(+) + NADH(2-) + NH4(+) + pyruvate in the intracellular. L-Alanine:NAD+ oxidoreductase (deaminating) (EC 1.4.1.1), encoded by MLEA_008440.
- 3 H(+) + carbamoyl phosphate(2-) + 2 ADP + phosphate <=> CO(2) + NH4(+) + H2O + 2 ATP in the intracellular. Carbon-dioxide:ammonia ligase (ADP-forming,carbamate-phosphorylating) (EC 6.3.4.16), encoded by MLEA_006270.
- pyruvate + L-glutamate <=> 2-oxoglutarate + L-alanine zwitterion in the intracellular. L-Alanine:2-oxoglutarate aminotransferase (EC 2.6.1.2), encoded by MLEA_008440.
- pyruvate + glycine <=> L-alanine zwitterion + glyoxylate in the intracellular. L-Alanine:glyoxylate aminotransferase (EC 2.6.1.44), encoded by MLEA_008440.

Genes: MLEA_008200, MLEA_008440, MLEA_003810, MLEA_007390, MLEA_006270